Organism: Rattus norvegicus
Category: Metabolic

## Description
A triglyceride (TG, triacylglycerol, TAG, or triacylglyceride) is an ester derived from glycerol and three fatty acids. Triglycerides are the main constituents of body fat in humans and other animals, as well as vegetable fat. They are also present in the blood to enable the bidirectional transference of adipose fat and blood glucose from the liver, and are a major component of human skin oils (Wikipedia). De novo biosynthesis of triglycerides is also known as the phosphatidic acid pathway, and it is mainly associated with the liver and adipose tissue. All membrane-localized enzymes are coloured dark green in the image. First, dihydroxyacetone phosphate (or glycerone phosphate) from glycolysis is used by the cytosolic enzyme glycerol-3-phosphate dehydrogenase [NAD(+)] to synthesize sn-glycerol 3-phosphate. Second, the mitochondrial outer membrane enzyme glycerol-3-phosphate acyltransferase esterifies an acyl-group to the sn-1 position of sn-glycerol 3-phosphate to form 1-acyl-sn-glycerol 3-phosphate (lysophosphatidic acid or LPA). The next three steps are localized to the endoplasmic reticulum membrane. The enzyme 1-acyl-sn-glycerol-3-phosphate acyltransferase converts LPA into phosphatidic acid (1,2-diacyl-sn-glycerol 3-phosphate) by esterifying an acyl-group to the sn-2 position of the glycerol backbone. Next, magnesium-dependent phosphatidate phosphatase catalyzes the conversion of phosphatidic acid into diacylglycerol. Last, the enzyme diacylglycerol O-acyltransferase synthesizes triacylglycerol from diacylglycerol and a fatty acyl-CoA.

## Reactions and transport
1. NADH + Dihydroxyacetone phosphate + Hydrogen Ion => NAD + Glycerol 3-phosphate; enzyme: Glycerol-3-phosphate dehydrogenase [NAD(+)], cytoplasmic (Gpd1l)
2. Tetradecanoyl-CoA + Glycerol 3-phosphate => Coenzyme A + LPA(14:0/0:0); enzyme: Glycerol-3-phosphate acyltransferase 2, mitochondrial (Gpat2)
3. Transport: LPA(14:0/0:0) [Mitochondrial Outer Membrane] => LPA(14:0/0:0) [Endoplasmic Reticulum Membrane]
4. Dihomo-gamma-Linolenoyl-CoA + LPA(14:0/0:0) => Coenzyme A + PA(14:0/20:3(8Z,11Z,14Z)); enzyme: 1-acylglycerol-3-phosphate O-acyltransferase 1
5. Water + PA(14:0/20:3(8Z,11Z,14Z)) => DG(14:0/20:3(8Z,11Z,14Z)/0:0) + Phosphate; enzyme: Lipin 2
6. Docosahexaenoyl-CoA + DG(14:0/20:3(8Z,11Z,14Z)/0:0) => Coenzyme A + TG(14:0/20:3(8Z,11Z,14Z)/22:6(4Z,7Z,10Z,13Z,16Z,19Z)); enzyme: Diacylglycerol O-acyltransferase (Dgat1)

## Linked pathways
Glycolysis via Dihydroxyacetone phosphate

## Proteins
Glycerol-3-phosphate dehydrogenase [NAD(+)] (Gpd1l, D3ZAP9); Glycerol-3-phosphate acyltransferase 2, mitochondrial (Gpat2, D3ZI76); 1-acylglycerol-3-phosphate O-acyltransferase 1; Lipin 2; Diacylglycerol O-acyltransferase 1 (Dgat1, Q9ERM3)

## Metabolites
Coenzyme A; DG(14:0/20:3(8Z,11Z,14Z)/0:0); Dihomo-gamma-Linolenoyl-CoA; Dihydroxyacetone phosphate; Docosahexaenoyl-CoA; Glycerol 3-phosphate; Hydrogen Ion; LPA(14:0/0:0); NAD; NADH; PA(14:0/20:3(8Z,11Z,14Z)); Phosphate; TG(14:0/20:3(8Z,11Z,14Z)/22:6(4Z,7Z,10Z,13Z,16Z,19Z)); Tetradecanoyl-CoA; Water

Pathway: De Novo Triacylglycerol Biosynthesis TG(14:0/20:3(8Z,11Z,14Z)/22:6(4Z,7Z,10Z,13Z,16Z,19Z)) (SMP0088269, PW089288)